One subsystem of Achromobacter xylosoxidans GCA_036527295.1 (cristalzucsd/Achromobacter_xylosoxidans), a genome-scale metabolic model of Achromobacter xylosoxidans: 16 reactions and 21 genes.
The model file names no subsystems; reactions are grouped by the subsystem or pathway that their identifiers have in BiGG, VMH, KEGG or MetaCyc, so a group may be only a fragment of its pathway.

- NAD+ + 3-Carboxy-2-hydroxy-4-methylpentanoate -> H+ + NADH + 3-Carboxy-4-methyl-2-oxopentanoate in the cytoplasm. 3-isopropylmalate dehydrogenase (EC 1.1.1.85), encoded by G_MEE9939027__46__1 or G_MEE9938922__46__1. Rhea 10894, 10893; KEGG R04426; MetaNetX MNXR100878.
- H+ + 3-Carboxy-4-methyl-2-oxopentanoate -> 4-Methyl-2-oxopentanoate + CO2 in the cytoplasm. 2-Oxo-4-methyl-3-carboxypentanoate decarboxylation (EC 1.1.1.85), encoded by G_MEE9939027__46__1. Rhea 25078, 25080; KEGG R01652; MetaNetX MNXR102180.
- 4-Methyl-2-oxopentanoate + L-Glutamate <-> 2-Oxoglutarate + L-Leucine in the cytoplasm. Leucine transaminase (EC 2.6.1.42, 2.6.1.6, 2.6.1.67), encoded by G_MEE9938186__46__1 or G_MEE9938427__46__1. Rhea 18323, 18324; KEGG R01090; MetaNetX MNXR96229.
- 2-Oxoglutarate + L-Isoleucine <-> L-Glutamate + (S)-3-Methyl-2-oxopentanoate in the cytoplasm. Isoleucine transaminase (EC 2.6.1.42), encoded by G_MEE9938186__46__1 or G_MEE9938427__46__1. Rhea 24803, 24802; KEGG R02199; MetaNetX MNXR96228.
- 2-Oxoglutarate + L-Valine <-> L-Glutamate + 3-Methyl-2-oxobutanoate in the cytoplasm. Valine transaminase (EC 2.6.1.42, 2.6.1.6), encoded by G_MEE9942645__46__1 or G_MEE9938186__46__1 or G_MEE9938186__46__1. Rhea 24813, 24816; KEGG R01214; MetaNetX MNXR96230.
- Acetyl-CoA + 3-Methyl-2-oxobutanoate + H2O -> H+ + 3-Carboxy-3-hydroxy-4-methylpentanoate + CoA in the cytoplasm. 2-isopropylmalate synthase (EC 2.3.3.13), encoded by G_MEE9937179__46__1 or G_MEE9942315__46__1. Rhea 21527, 21525; KEGG R01213; MetaNetX MNXR100879.
- 2-Isopropylmaleate + H2O <-> 3-Carboxy-3-hydroxy-4-methylpentanoate in the cytoplasm. 2-isopropylmalate hydratase (EC 4.2.1.33), encoded by (G_MEE9942559__46__1 or G_MEE9939025__46__1) and (G_MEE9939026__46__1 or G_MEE9942558__46__1). Rhea 16293, 16295; KEGG R03968; MetaNetX MNXR100826.
- 3-Methyl-2-oxobutanoate + L-Alanine <-> L-Valine + Pyruvate in the cytoplasm. Valine-pyruvate aminotransferase (EC 2.6.1.66), encoded by G_MEE9941644__46__1. Rhea 22915, 22914; KEGG R01215; MetaNetX MNXR105217.
- H+ + 2-Oxobutanoate + Pyruvate -> (S)-2-Aceto-2-hydroxybutanoate + CO2 in the cytoplasm. 2-aceto-2-hydroxybutanoate synthase (EC 2.2.1.6), encoded by (G_MEE9938291__46__1 or G_MEE9938291__46__1) and G_MEE9938292__46__1. Rhea 27657, 27655; KEGG R08648; MetaNetX MNXR95260.
- H+ + (S)-2-Aceto-2-hydroxybutanoate + NADPH <-> NADP+ + (R)-2,3-Dihydroxy-3-methylpentanoate in the cytoplasm. Ketol-acid reductoisomerase (2-Acetolactate) (EC 1.1.1.86), encoded by G_MEE9938293__46__1. Rhea 13496, 13494; MetaNetX MNXR100902.
- (R)-2,3-Dihydroxy-3-methylpentanoate -> H2O + (S)-3-Methyl-2-oxopentanoate in the cytoplasm. Dihydroxy-acid dehydratase (2,3-dihydroxy-3-methylpentanoate) (EC 4.2.1.9), encoded by G_MEE9937952__46__1 or G_MEE9940022__46__1 or G_MEE9942313__46__1. Rhea 27694, 27696; KEGG R05070; MetaNetX MNXR97359.
- H+ + 2 Pyruvate -> (S)-2-Acetolactate + CO2 in the cytoplasm. Acetolactate synthase (EC 2.2.1.6), encoded by (G_MEE9938291__46__1 or G_MEE9938291__46__1) and G_MEE9938292__46__1. Rhea 25252, 25251; KEGG R00226; MetaNetX MNXR95271.
- (R)-2,3-Dihydroxy-3-methylbutanoate + NADP+ <-> H+ + (S)-2-Acetolactate + NADPH in the cytoplasm. Ketol-acid reductoisomerase (2,3-dihydroxy-3-methylbutanoate) (EC 1.1.1.86, 1.1.1.383), encoded by G_MEE9938293__46__1. Rhea 22070, 22068; KEGG R04439; MetaNetX MNXR97523.
- (R)-2,3-Dihydroxy-3-methylbutanoate -> 3-Methyl-2-oxobutanoate + H2O in the cytoplasm. Dihydroxy-acid dehydratase (2,3-dihydroxy-3-methylbutanoate) (EC 4.2.1.9), encoded by G_MEE9937952__46__1 or G_MEE9940022__46__1 or G_MEE9942313__46__1. Rhea 24810, 24811; KEGG R04441; MetaNetX MNXR97358.
- 3-Carboxy-2-hydroxy-4-methylpentanoate <-> 2-Isopropylmaleate + H2O in the cytoplasm. 3-isopropylmalate dehydratase (EC 4.2.1.33), encoded by (G_MEE9939025__46__1 or G_MEE9942559__46__1) and (G_MEE9939026__46__1 or G_MEE9942558__46__1). Rhea 10679, 10677; KEGG R04001; MetaNetX MNXR100827.
- L-Threonine -> Ammonium + 2-Oxobutanoate in the cytoplasm. L-threonine deaminase (EC 4.3.1.19), encoded by G_MEE9938299__46__1 or G_MEE9939945__46__1 or G_MEE9942449__46__1. Rhea 22108, 22111; KEGG R00996; MetaNetX MNXR104714.

Genes: G_MEE9938186__46__1, G_MEE9938427__46__1, G_MEE9942645__46__1, G_MEE9942559__46__1, G_MEE9939025__46__1, G_MEE9939026__46__1, G_MEE9942558__46__1, G_MEE9938291__46__1, G_MEE9938292__46__1, G_MEE9937952__46__1, G_MEE9940022__46__1, G_MEE9942313__46__1, G_MEE9939027__46__1, G_MEE9938922__46__1, G_MEE9937179__46__1, G_MEE9942315__46__1, G_MEE9938299__46__1, G_MEE9939945__46__1, G_MEE9942449__46__1, G_MEE9941644__46__1, G_MEE9938293__46__1

Subsystem: Valine, leucine, and isoleucine metabolism